Model Exported from COBRA Toolbox (Apolinario8/UC_projeto): Fatty Acid Metabolism
Organism: an organism or community that the file does not name
19 reactions and 14 genes.
The model file names no subsystems; reactions are grouped by the subsystem or pathway that their identifiers have in BiGG, VMH, KEGG or MetaCyc, so a group may be only a fragment of its pathway.

reaction | equation | compartment | EC | gene rule | PMID
linoleoyl-CoA hydrolase (18:2(9Z,12Z)) | H2O + linoleic coenzyme A -> CoA + H+ + linoleic acid (all cis C18:2) n-6 | cytoplasm | 3.1.2, 3.1.2.2 | COBRAProtein152 [maker_Scaffold_1174-snap-gene-0.56] or COBRAProtein151 [augustus_masked_Scaffold_1174-abinit-gene-0.2] | -
long-chain-fatty-acid-[acyl-carrier-protein] ligase (18:1(9Z)) | acyl carrier protein + ATP + octadecenoate (18:1(9Z)) -> AMP + H+ + cis-octadec-9-enoyl-[acyl-carrier protein] ((9Z)-n-C18:1) + Diphosphate | chloroplast | - | COBRAProtein247 [genemark_Scaffold_2156-abinit-gene-0.5] and COBRAProtein248 [maker_Scaffold_1801-augustus-gene-0.22] | -
butanoyl-CoA:acetyl-CoA C-butanoyltransferase | 3-Oxohexanoyl-CoA + CoA <-> Acetyl-CoA + Butanoyl-CoA | glyoxysome | 2.3.1.16, 2.3.1.9 | COBRAProtein246 [maker_Scaffold_53-snap-gene-0.110] | -
Hexanoyl-CoA:acetyl-CoA C-acyltransferase | 3-Oxooctanoyl-CoA + CoA <-> Acetyl-CoA + Hexanoyl-CoA (n-C6:0CoA) | glyoxysome | 2.3.1.9 | COBRAProtein246 [maker_Scaffold_53-snap-gene-0.110] | -
Hexanoyl-CoA:(acceptor) 2,3-oxidoreductase | FAD + Hexanoyl-CoA (n-C6:0CoA) -> FADH2 + trans-Hex-2-enoyl-CoA | glyoxysome | 1.3.99.3 | COBRAProtein251 [genemark_Scaffold_97-abinit-gene-0.20] or COBRAProtein253 [maker_Scaffold_58-augustus-gene-0.54] or COBRAProtein252 [maker_Scaffold_245-augustus-gene-0.27] or COBRAProtein250 [genemark_Scaffold_1220-abinit-gene-0.13] | -
Butanoyl-CoA:oxygen 2-oxidoreductase | Butanoyl-CoA + FAD -> Crotonoyl-CoA + FADH2 | glyoxysome | 1.3.3.6, 1.3.8.1, 1.3.8.7 | COBRAProtein251 [genemark_Scaffold_97-abinit-gene-0.20] or COBRAProtein253 [maker_Scaffold_58-augustus-gene-0.54] or COBRAProtein252 [maker_Scaffold_245-augustus-gene-0.27] or COBRAProtein250 [genemark_Scaffold_1220-abinit-gene-0.13] | -
Decanoyl-CoA:(acceptor) 2,3-oxidoreductase | Decanoyl-CoA (n-C10:0CoA) + FAD -> trans-Dec-2-enoyl-CoA + FADH2 | glyoxysome | 1.3.99.3 | COBRAProtein251 [genemark_Scaffold_97-abinit-gene-0.20] or COBRAProtein253 [maker_Scaffold_58-augustus-gene-0.54] or COBRAProtein252 [maker_Scaffold_245-augustus-gene-0.27] or COBRAProtein250 [genemark_Scaffold_1220-abinit-gene-0.13] | -
Lauroyl-CoA:(acceptor) 2,3-oxidoreductase | Dodecanoyl-CoA (n-C12:0CoA) + FAD -> trans-Dodec-2-enoyl-CoA + FADH2 | glyoxysome | 1.3.3.6, 1.3.8.7, 1.3.8.8 | COBRAProtein251 [genemark_Scaffold_97-abinit-gene-0.20] or COBRAProtein253 [maker_Scaffold_58-augustus-gene-0.54] or COBRAProtein252 [maker_Scaffold_245-augustus-gene-0.27] or COBRAProtein250 [genemark_Scaffold_1220-abinit-gene-0.13] | -
Tetradecanoyl-CoA:(acceptor) 2,3-oxidoreductase | FAD + Tetradecanoyl-CoA (n-C14:0CoA) -> FADH2 + trans-Tetradec-2-enoyl-CoA | glyoxysome | 1.3.3.6, 1.3.8.7, 1.3.8.8 | COBRAProtein251 [genemark_Scaffold_97-abinit-gene-0.20] or COBRAProtein253 [maker_Scaffold_58-augustus-gene-0.54] or COBRAProtein252 [maker_Scaffold_245-augustus-gene-0.27] or COBRAProtein250 [genemark_Scaffold_1220-abinit-gene-0.13] | -
Palmitoyl-CoA:oxygen 2-oxidoreductase | FAD + Palmitoyl-CoA (n-C16:0CoA) -> FADH2 + trans-Hexadec-2-enoyl-CoA | glyoxysome | 1.3.3.6, 1.3.8.7, 1.3.8.8 | COBRAProtein251 [genemark_Scaffold_97-abinit-gene-0.20] or COBRAProtein253 [maker_Scaffold_58-augustus-gene-0.54] or COBRAProtein252 [maker_Scaffold_245-augustus-gene-0.27] or COBRAProtein250 [genemark_Scaffold_1220-abinit-gene-0.13] | -
Octanoyl-CoA:oxygen 2-oxidoreductase | FAD + Octanoyl-CoA (n-C8:0CoA) -> FADH2 + trans-Oct-2-enoyl-CoA | glyoxysome | 1.3.3.6, 1.3.8.7, 1.3.8.8 | COBRAProtein251 [genemark_Scaffold_97-abinit-gene-0.20] or COBRAProtein253 [maker_Scaffold_58-augustus-gene-0.54] or COBRAProtein252 [maker_Scaffold_245-augustus-gene-0.27] or COBRAProtein250 [genemark_Scaffold_1220-abinit-gene-0.13] | -
Coniferonic acid:CoA ligase (AMP-forming) | ATP + coniferonic acid (18:4(5Z,9Z,12Z,15Z)) + CoA -> AMP + coniferonyl-coa + H+ + Diphosphate | cytoplasm | - | COBRAProtein254 [augustus_masked_Scaffold_1561-abinit-gene-0.1] or COBRAProtein255 [maker_Scaffold_1111-augustus-gene-0.38] or COBRAProtein256 [maker_Scaffold_255-augustus-gene-0.122] | -
Pinolenic acid:CoA ligase (AMP-forming) | ATP + CoA + pinolenic acid (18:3(5Z,9Z,12Z)) -> AMP + pinolenyl-coa + Diphosphate | cytoplasm | - | COBRAProtein254 [augustus_masked_Scaffold_1561-abinit-gene-0.1] or COBRAProtein255 [maker_Scaffold_1111-augustus-gene-0.38] or COBRAProtein256 [maker_Scaffold_255-augustus-gene-0.122] | -
cytochrome P-450 reductase, chloroplast | Oxidized flavoprotein (cytochrome P-450) + H+ + NADPH <-> Reduced flavoprotein (cytochrome P-450) + NADP+ | chloroplast | 1.6.2.4 | COBRAProtein231 [genemark_Scaffold_763-abinit-gene-0.11] | -
fatty acid omega-hydroxylase (12:0) | Reduced flavoprotein (cytochrome P-450) + Dodecanoate (n-C12:0) + O2 -> Oxidized flavoprotein (cytochrome P-450) + H2O + omega hydroxy dodecanoate (n-C12:0) | chloroplast | - | COBRAProtein120 [maker_Scaffold_875-augustus-gene-0.215] | -
fatty acid omega-hydroxylase (14:0) | Reduced flavoprotein (cytochrome P-450) + O2 + tetradecanoate (n-C14:0) -> Oxidized flavoprotein (cytochrome P-450) + H2O + omega hydroxy tetradecanoate (n-C14:0) | chloroplast | - | COBRAProtein120 [maker_Scaffold_875-augustus-gene-0.215] | -
fatty acid omega-hydroxylase (16:0) | Reduced flavoprotein (cytochrome P-450) + Hexadecanoate (n-C16:0) + O2 -> Oxidized flavoprotein (cytochrome P-450) + H2O + omega hydroxy hexadecanoate (n-C16:0) | chloroplast | - | COBRAProtein120 [maker_Scaffold_875-augustus-gene-0.215] | -
fatty acid omega-hydroxylase (18:1(9Z)) | Reduced flavoprotein (cytochrome P-450) + O2 + octadecenoate (18:1(9Z)) -> Oxidized flavoprotein (cytochrome P-450) + H2O + omega hydroxy octadecenoate (18:1(9Z)) | chloroplast | - | COBRAProtein120 [maker_Scaffold_875-augustus-gene-0.215] | -
fatty acid omega-hydroxylase (18:2(9Z,12Z)) | Reduced flavoprotein (cytochrome P-450) + linoleic acid (all cis C18:2) n-6 + O2 -> Oxidized flavoprotein (cytochrome P-450) + H2O + omega hydroxy linoleate (18:2(9Z,12Z)) | chloroplast | - | COBRAProtein120 [maker_Scaffold_875-augustus-gene-0.215] | -

Genes: COBRAProtein152, COBRAProtein151, COBRAProtein247, COBRAProtein248, COBRAProtein246, COBRAProtein251, COBRAProtein253, COBRAProtein252, COBRAProtein250, COBRAProtein254, COBRAProtein255, COBRAProtein256, COBRAProtein231, COBRAProtein120